Amino sugar and nucleotide sugar metabolism in Escherichia coli IAI39
Subsystem of KBase model GCF_000026345.1, a genome-scale metabolic model of Escherichia coli IAI39. It holds 16 reactions and 15 genes.
The model file names no subsystems; reactions are grouped by the subsystem or pathway that their identifiers have in BiGG, VMH, KEGG or MetaCyc, so a group may be only a fragment of its pathway.

1. N-Acetyl-D-glucosamine-6-phosphate amidohydrolase (rxn01484_c0), EC 3.5.1.25
   H2O + N-Acetyl-D-glucosamine 6-phosphate <=> Acetate + D-Glucosamine phosphate  (cytosol)
   Genes: ECIAI39_0634

2. D-glucosamine-6-phosphate aminohydrolase (ketol isomerizing) (rxn00552_c0), EC 3.5.99.6
   H2O + D-Glucosamine phosphate => NH3 + D-fructose-6-phosphate  (cytosol)
   Genes: ECIAI39_0635

3. D-Glucosamine 1-phosphate 1,6-phosphomutase (rxn01485_c0), EC 5.4.2.10
   D-Glucosamine1-phosphate <=> D-Glucosamine phosphate  (cytosol)
   Genes: ECIAI39_3671

4. N-Acetyl-D-glucosamine 6-phosphate 2-epimerase (rxn01506_c0), EC 5.1.3.9
   N-Acetyl-D-glucosamine 6-phosphate <=> N-Acetylmannosamine 6-phosphate  (cytosol)
   Genes: ECIAI39_3712

5. ATP:N-acyl-D-mannosamine 6-phosphotransferase (rxn01951_c0), EC 2.7.1.60
   ATP + N-Acetyl-D-mannosamine <=> ADP + H+ + N-Acetylmannosamine 6-phosphate  (cytosol)
   Genes: ECIAI39_3711

6. UDP-N-acetylmuramate:NADP+ oxidoreductase (rxn02285_c0), EC 1.1.1.158, 1.3.1.98
   NADP + UDP-MurNAc <=> NADPH + H+ + UDP-N-acetylglucosamine enolpyruvate  (cytosol)
   Genes: ECIAI39_4361

7. Phosphoenolpyruvate:UDP-N-acetyl-D-glucosamine 1-carboxyvinyl-transferase (rxn00461_c0), EC 2.5.1.7
   UDP-N-acetylglucosamine + Phosphoenolpyruvate <=> Phosphate + UDP-N-acetylglucosamine enolpyruvate  (cytosol)
   Genes: ECIAI39_3684

8. Acetyl-CoA:D-glucosamine-1-phosphate N-acetyltransferase (rxn03638_c0), EC 2.3.1.157
   Acetyl-CoA + D-Glucosamine1-phosphate => CoA + H+ + N-Acetyl-D-glucosamine1-phosphate  (cytosol)
   Genes: ECIAI39_4334

9. UTP:N-acetyl-alpha-D-glucosamine-1-phosphate uridylyltransferase (rxn00293_c0), EC 2.7.7.23
   UTP + N-Acetyl-D-glucosamine1-phosphate <=> PPi + UDP-N-acetylglucosamine  (cytosol)
   Genes: ECIAI39_4334

10. UDP-N-acetyl-D-glucosamine 2-epimerase (rxn00292_c0), EC 3.2.1.183, 5.1.3.14
   H2O + UDP-N-acetylglucosamine => UDP + N-Acetyl-D-mannosamine  (cytosol)
   Genes: ECIAI39_3001 and ECIAI39_3441

11. N-Acetylneuraminate pyruvate-lyase (N-acetyl-D-mannosamine-forming) (rxn01322_c0), EC 2.7.1.59, 4.1.3.3, 4.2.1.66
   Neu5Ac <=> Pyruvate + N-Acetyl-D-mannosamine  (cytosol)
   Genes: ECIAI39_3714

12. phosphoenolpyruvate:N-acetyl-D-mannosamine C-(1-carboxyvinyl)transferase (phosphate-hydrolysing, 2-carboxy-2-oxoethyl-forming) (rxn01316_c0), EC 2.5.1.56, 4.1.3.19
   H2O + Phosphoenolpyruvate + N-Acetyl-D-mannosamine => Phosphate + Neu5Ac  (cytosol)
   Genes: ECIAI39_3443

13. CTP:N-acetylneuraminate cytidylyltransferase (rxn00827_c0), EC 2.7.7.43
   CTP + Neu5Ac => PPi + H+ + CMP-N-acetylneuraminate  (cytosol)
   Genes: ECIAI39_3442

14. UDP-N-acetyl-D-glucosamine 4-epimerase (rxn00295_c0), EC 5.1.3.2, 5.1.3.7
   UDP-N-acetylglucosamine <=> UDP-N-acetyl-D-galactosamine  (cytosol)
   Genes: ECIAI39_0727 or ECIAI39_0727

15. UDP-N-acetyl-D-glucosamine 2-epimerase (rxn00297_c0), EC 5.1.3.14
   UDP-N-acetylglucosamine <=> UDP-N-acetyl-D-mannosamine  (cytosol)
   Genes: ECIAI39_3001 and ECIAI39_3441

16. UDP-N-acetyl-D-mannosamine:NAD+ 1-oxidoreductase (rxn02377_c0), EC 1.1.1.-, 1.1.1.336
   H2O + 2 NAD + UDP-N-acetyl-D-mannosamine <=> 2 NADH + 3 H+ + UDP-N-acetyl-D-mannosaminouronate  (cytosol)
   Genes: ECIAI39_3000